Transport, Outer Membrane Porin in an organism or community that the file does not name (part 1 of 2)
Subsystem of 6D03 (sirno/niche_expansion_data), a genome-scale metabolic model of an organism or community that the file does not name. It holds 202 reactions and 8 genes.
The model file names no subsystems; reactions are grouped by the subsystem or pathway that their identifiers have in BiGG, VMH, KEGG or MetaCyc, so a group may be only a fragment of its pathway.

1. 23cAMP transport via diffusion (extracellular to periplasm)
   2',3'-Cyclic AMP [extracellular space] ⇌ 2',3'-Cyclic AMP [periplasm]
   Genes: SEED_fig_666_1451_peg_2366 or SEED_fig_666_1451_peg_3755 or SEED_fig_666_1451_peg_978

2. 23cCMP transport via diffusion (extracellular to periplasm)
   2',3'-Cyclic CMP [extracellular space] ⇌ 2',3'-Cyclic CMP [periplasm]
   Genes: SEED_fig_666_1451_peg_2366 or SEED_fig_666_1451_peg_3755 or SEED_fig_666_1451_peg_978

3. 23cGMP transport via diffusion (extracellular to periplasm)
   2',3'-Cyclic GMP [extracellular space] ⇌ 2',3'-Cyclic GMP [periplasm]
   Genes: SEED_fig_666_1451_peg_2366 or SEED_fig_666_1451_peg_3755 or SEED_fig_666_1451_peg_978

4. 23cUMP transport via diffusion (extracellular to periplasm)
   2',3'-Cyclic UMP [extracellular space] ⇌ 2',3'-Cyclic UMP [periplasm]
   Genes: SEED_fig_666_1451_peg_2366 or SEED_fig_666_1451_peg_3755 or SEED_fig_666_1451_peg_978

5. 2,3-diaminopropionate transport via diffusion
   2,3-diaminopropionate [extracellular space] ⇌ 2,3-diaminopropionate [periplasm]
   Genes: SEED_fig_666_1451_peg_2366 or SEED_fig_666_1451_peg_3755 or SEED_fig_666_1451_peg_978

6. Dihydroxyphenylacetaldehyde transport via diffusion (extracellular to periplasm)
   3,4-Dihydroxyphenylacetaldehyde [extracellular space] ⇌ 3,4-Dihydroxyphenylacetaldehyde [periplasm]
   Genes: SEED_fig_666_1451_peg_2366 or SEED_fig_666_1451_peg_3755 or SEED_fig_666_1451_peg_978

7. 3AMP transport via diffusion (extracellular to periplasm)
   3'-AMP [extracellular space] ⇌ 3'-AMP [periplasm]
   Genes: SEED_fig_666_1451_peg_2366 or SEED_fig_666_1451_peg_3755 or SEED_fig_666_1451_peg_978

8. 3CMP transport via diffusion (extracellular to periplasm)
   3'-cmp [extracellular space] ⇌ 3'-cmp [periplasm]
   Genes: SEED_fig_666_1451_peg_2366 or SEED_fig_666_1451_peg_3755 or SEED_fig_666_1451_peg_978

9. 3GMP transport via diffusion (extracellular to periplasm)
   3'-GMP [extracellular space] ⇌ 3'-GMP [periplasm]
   Genes: SEED_fig_666_1451_peg_2366 or SEED_fig_666_1451_peg_3755 or SEED_fig_666_1451_peg_978

10. 3 hydroxyphenylacetic acid transport via diffusion extracellular to periplasm
   3 Hydroxyphenylacetic acid [extracellular space] ⇌ 3 Hydroxyphenylacetic acid [periplasm]
   Genes: SEED_fig_666_1451_peg_1460 or SEED_fig_666_1451_peg_2366 or SEED_fig_666_1451_peg_3755 or SEED_fig_666_1451_peg_978

11. LalaDgluMdap (tripeptide) transport via diffusion (extracellular to periplasm)
   L-alanine-D-glutamate-meso-2,6-diaminoheptanedioate [extracellular space] ⇌ L-alanine-D-glutamate-meso-2,6-diaminoheptanedioate [periplasm]
   Genes: SEED_fig_666_1451_peg_2366 or SEED_fig_666_1451_peg_3755 or SEED_fig_666_1451_peg_978

12. 3UMP transport via diffusion (extracellular to periplasm)
   3'-UMP [extracellular space] ⇌ 3'-UMP [periplasm]
   Genes: SEED_fig_666_1451_peg_2366 or SEED_fig_666_1451_peg_3755 or SEED_fig_666_1451_peg_978

13. LalaDgluMdapDala (pentapeptide) transport via diffusion (extracellular to periplasm)
   L-alanine-D-glutamate-meso-2,6-diaminoheptanedioate-D-alanine [extracellular space] ⇌ L-alanine-D-glutamate-meso-2,6-diaminoheptanedioate-D-alanine [periplasm]
   Genes: SEED_fig_666_1451_peg_2366 or SEED_fig_666_1451_peg_3755 or SEED_fig_666_1451_peg_978

14. 4-aminobutyrate transport via diffusion (extracellular to periplasm)
   4-Aminobutanoate [extracellular space] ⇌ 4-Aminobutanoate [periplasm]
   Genes: SEED_fig_666_1451_peg_2366 or SEED_fig_666_1451_peg_3755 or SEED_fig_666_1451_peg_978

15. Acetaldehyde transport via diffusion (extracellular to periplasm)
   Acetaldehyde [extracellular space] ⇌ Acetaldehyde [periplasm]
   Genes: SEED_fig_666_1451_peg_2366 or SEED_fig_666_1451_peg_3755 or SEED_fig_666_1451_peg_978

16. N-acetyl-D-galactosamine 1-phosphate transport via diffusion (extracellular to periplasm)
   N-Acetyl-D-galactosamine 1-phosphate [extracellular space] ⇌ N-Acetyl-D-galactosamine 1-phosphate [periplasm]
   Genes: SEED_fig_666_1451_peg_2366 or SEED_fig_666_1451_peg_3755 or SEED_fig_666_1451_peg_978

17. N-acetyl-D-glucosamine 1-phosphate transport via diffusion (extracellular to periplasm)
   N-Acetyl-D-glucosamine 1-phosphate [extracellular space] ⇌ N-Acetyl-D-glucosamine 1-phosphate [periplasm]
   Genes: SEED_fig_666_1451_peg_2366 or SEED_fig_666_1451_peg_3755 or SEED_fig_666_1451_peg_978

18. N-Acetyl-D-glucosamine transport via diffusion (extracellular to periplasm)
   N-Acetyl-D-glucosamine [extracellular space] ⇌ N-Acetyl-D-glucosamine [periplasm]
   Genes: SEED_fig_666_1451_peg_2366 or SEED_fig_666_1451_peg_3755 or SEED_fig_666_1451_peg_978

19. N-acetyl-D-mannosamine transport via diffusion (extracellular to periplasm)
   N-Acetyl-D-mannosamine [extracellular space] ⇌ N-Acetyl-D-mannosamine [periplasm]
   Genes: SEED_fig_666_1451_peg_2366 or SEED_fig_666_1451_peg_3755 or SEED_fig_666_1451_peg_978

20. N-acetylmuramate transport via diffusion (extracellular to periplasm)
   N-Acetylmuramate [extracellular space] → N-Acetylmuramate [periplasm]
   Genes: SEED_fig_666_1451_peg_2366 or SEED_fig_666_1451_peg_3755 or SEED_fig_666_1451_peg_978

21. O-Acetyl-L-serine transport via diffusion (extracellular to periplasm)
   O-Acetyl-L-serine [extracellular space] ⇌ O-Acetyl-L-serine [periplasm]
   Genes: SEED_fig_666_1451_peg_2366 or SEED_fig_666_1451_peg_3755 or SEED_fig_666_1451_peg_978

22. Acetate transport via diffusion (extracellular to periplasm)
   Acetate [extracellular space] ⇌ Acetate [periplasm]
   Genes: SEED_fig_666_1451_peg_2366 or SEED_fig_666_1451_peg_3755 or SEED_fig_666_1451_peg_5548 or SEED_fig_666_1451_peg_58 or SEED_fig_666_1451_peg_978

23. Adenine transport via diffusion (extracellular to periplasm)
   Adenine [extracellular space] ⇌ Adenine [periplasm]
   Genes: SEED_fig_666_1451_peg_2366 or SEED_fig_666_1451_peg_3755 or SEED_fig_666_1451_peg_978

24. Agmatine transport via diffusion (extracellular to periplasm)
   Agmatine [extracellular space] ⇌ Agmatine [periplasm]
   Genes: SEED_fig_666_1451_peg_2366 or SEED_fig_666_1451_peg_3755 or SEED_fig_666_1451_peg_978

25. D-alanyl-D-alanine (DalaDala) transport via diffusion (extracellular to periplasm)
   D-Alanyl-D-alanine [extracellular space] ⇌ D-Alanyl-D-alanine [periplasm]
   Genes: SEED_fig_666_1451_peg_2366 or SEED_fig_666_1451_peg_3755 or SEED_fig_666_1451_peg_978

26. L-alanine transport via diffusion (extracellular to periplasm)
   L-Alanine [extracellular space] ⇌ L-Alanine [periplasm]
   Genes: SEED_fig_666_1451_peg_2366 or SEED_fig_666_1451_peg_3755 or SEED_fig_666_1451_peg_978

27. AMP transport via diffusion (extracellular to periplasm)
   AMP [extracellular space] ⇌ AMP [periplasm]
   Genes: SEED_fig_666_1451_peg_2366 or SEED_fig_666_1451_peg_3755 or SEED_fig_666_1451_peg_978

28. GlcNAc-anhMurNAc transport via diffusion (extracellular to periplasm)
   N-Acetyl-D-glucosamine(anhydrous)N-Acetylmuramic acid [extracellular space] ⇌ N-Acetyl-D-glucosamine(anhydrous)N-Acetylmuramic acid [periplasm]
   Genes: SEED_fig_666_1451_peg_2366 or SEED_fig_666_1451_peg_3755 or SEED_fig_666_1451_peg_978

29. L-arabinose transport via diffusion (extracellular to periplasm)
   L-Arabinose [extracellular space] ⇌ L-Arabinose [periplasm]
   Genes: SEED_fig_666_1451_peg_2366 or SEED_fig_666_1451_peg_3755 or SEED_fig_666_1451_peg_978

30. Arbutin transport via diffusion (extracellular to periplasm)
   Arbutin [extracellular space] → Arbutin [periplasm]
   Genes: SEED_fig_666_1451_peg_2366 or SEED_fig_666_1451_peg_3755 or SEED_fig_666_1451_peg_978

31. L-arginine transport via diffusion (extracellular to periplasm)
   L-Arginine [extracellular space] ⇌ L-Arginine [periplasm]
   Genes: SEED_fig_666_1451_peg_2366 or SEED_fig_666_1451_peg_3755 or SEED_fig_666_1451_peg_978

32. L-ascorbate transport via diffusion (extracellular to periplasm)
   L-Ascorbate [extracellular space] ⇌ L-Ascorbate [periplasm]
   Genes: SEED_fig_666_1451_peg_2366 or SEED_fig_666_1451_peg_3755 or SEED_fig_666_1451_peg_978

33. L-asparagine transport via diffusion (extracellular to periplasm)
   L-Asparagine [extracellular space] ⇌ L-Asparagine [periplasm]
   Genes: SEED_fig_666_1451_peg_2366 or SEED_fig_666_1451_peg_3755 or SEED_fig_666_1451_peg_978

34. Arsenite transport via diffusion (extracellular to periplasm)
   Arsenite [extracellular space] ⇌ Arsenite [periplasm]
   Genes: SEED_fig_666_1451_peg_2366 or SEED_fig_666_1451_peg_3755 or SEED_fig_666_1451_peg_978

35. L-aspartate transport via diffusion (extracellular to periplasm)
   L-Aspartate [extracellular space] ⇌ L-Aspartate [periplasm]
   Genes: SEED_fig_666_1451_peg_2366 or SEED_fig_666_1451_peg_3755 or SEED_fig_666_1451_peg_978

36. Butyrate transport via diffusion (extracellular to periplasm)
   Butyrate (n-C4:0) [extracellular space] ⇌ Butyrate (n-C4:0) [periplasm]
   Genes: SEED_fig_666_1451_peg_2366 or SEED_fig_666_1451_peg_3755 or SEED_fig_666_1451_peg_5548 or SEED_fig_666_1451_peg_58 or SEED_fig_666_1451_peg_978

37. Calcium (Ca+2) transport via diffusion (extracellular to periplasm), EC 3.6.3.8
   Calcium [extracellular space] ⇌ Calcium [periplasm]
   Genes: SEED_fig_666_1451_peg_2366 or SEED_fig_666_1451_peg_3755 or SEED_fig_666_1451_peg_5548 or SEED_fig_666_1451_peg_58 or SEED_fig_666_1451_peg_978

38. Cadmium (Cd+2) transport via diffusion (extracellular to periplasm)
   Cadmium [extracellular space] ⇌ Cadmium [periplasm]
   Genes: SEED_fig_666_1451_peg_2366 or SEED_fig_666_1451_peg_3755 or SEED_fig_666_1451_peg_5548 or SEED_fig_666_1451_peg_58 or SEED_fig_666_1451_peg_978

39. L-Cysteinylglycine transport via diffusion (extracellular to periplasm)
   Cys-Gly [extracellular space] ⇌ Cys-Gly [periplasm]
   Genes: SEED_fig_666_1451_peg_2366 or SEED_fig_666_1451_peg_3755 or SEED_fig_666_1451_peg_978

40. Choline transport via diffusion (extracellular to periplasm)
   Choline [extracellular space] ⇌ Choline [periplasm]
   Genes: SEED_fig_666_1451_peg_2366 or SEED_fig_666_1451_peg_3755 or SEED_fig_666_1451_peg_978

41. Chitobiose transport via diffusion (extracellular to periplasm)
   N,N'-diacetylchitobiose [extracellular space] ⇌ N,N'-diacetylchitobiose [periplasm]
   Genes: SEED_fig_666_1451_peg_2366 or SEED_fig_666_1451_peg_3755 or SEED_fig_666_1451_peg_978

42. Chloride (Cl-1) transport via diffusion (extracellular to periplasm)
   Chloride [extracellular space] ⇌ Chloride [periplasm]
   Genes: SEED_fig_666_1451_peg_2366 or SEED_fig_666_1451_peg_3755 or SEED_fig_666_1451_peg_5548 or SEED_fig_666_1451_peg_58 or SEED_fig_666_1451_peg_978

43. CMP transport via diffusion (extracellular to periplasm)
   CMP [extracellular space] ⇌ CMP [periplasm]
   Genes: SEED_fig_666_1451_peg_2366 or SEED_fig_666_1451_peg_3755 or SEED_fig_666_1451_peg_978

44. Chloramphenicol transport via diffusion (extracellular to periplasm)
   Chloramphenicol [extracellular space] ⇌ Chloramphenicol [periplasm]
   Genes: SEED_fig_666_1451_peg_2366 or SEED_fig_666_1451_peg_3755 or SEED_fig_666_1451_peg_978

45. CO2 transport via diffusion (extracellular to periplasm)
   CO2 [extracellular space] ⇌ CO2 [periplasm]
   Genes: SEED_fig_666_1451_peg_2366 or SEED_fig_666_1451_peg_3755 or SEED_fig_666_1451_peg_5548 or SEED_fig_666_1451_peg_58 or SEED_fig_666_1451_peg_978

46. Cobalt (Co+2) transport via diffusion (extracellular to periplasm)
   Co2+ [extracellular space] ⇌ Co2+ [periplasm]
   Genes: SEED_fig_666_1451_peg_2366 or SEED_fig_666_1451_peg_3755 or SEED_fig_666_1451_peg_5548 or SEED_fig_666_1451_peg_58 or SEED_fig_666_1451_peg_978

47. Cytosine transport via diffusion (extracellular to periplasm)
   Cytosine [extracellular space] ⇌ Cytosine [periplasm]
   Genes: SEED_fig_666_1451_peg_2366 or SEED_fig_666_1451_peg_3755 or SEED_fig_666_1451_peg_978

48. Copper (Cu+2) transport via diffusion (extracellular to periplasm)
   Cu2+ [extracellular space] ⇌ Cu2+ [periplasm]
   Genes: SEED_fig_666_1451_peg_2366 or SEED_fig_666_1451_peg_3755 or SEED_fig_666_1451_peg_5548 or SEED_fig_666_1451_peg_58 or SEED_fig_666_1451_peg_978

49. Copper (Cu+1) transport via diffusion (extracellular to periplasm)
   Cu+ [extracellular space] ⇌ Cu+ [periplasm]
   Genes: SEED_fig_666_1451_peg_2366 or SEED_fig_666_1451_peg_3755 or SEED_fig_666_1451_peg_5548 or SEED_fig_666_1451_peg_58 or SEED_fig_666_1451_peg_978

50. D-cysteine transport via diffusion (extracellular to periplasm)
   D-Cysteine [extracellular space] ⇌ D-Cysteine [periplasm]
   Genes: SEED_fig_666_1451_peg_2366 or SEED_fig_666_1451_peg_3755 or SEED_fig_666_1451_peg_978

51. L-cysteine transport via diffusion (extracellular to periplasm)
   L-Cysteine [extracellular space] ⇌ L-Cysteine [periplasm]
   Genes: SEED_fig_666_1451_peg_2366 or SEED_fig_666_1451_peg_3755 or SEED_fig_666_1451_peg_978

52. Cytidine transport via diffusion (extracellular to periplasm)
   Cytidine [extracellular space] ⇌ Cytidine [periplasm]
   Genes: SEED_fig_666_1451_peg_2366 or SEED_fig_666_1451_peg_3755 or SEED_fig_666_1451_peg_978

53. D-Alanine transport via diffusion (extracellular to periplasm)
   D-Alanine [extracellular space] ⇌ D-Alanine [periplasm]
   Genes: SEED_fig_666_1451_peg_2366 or SEED_fig_666_1451_peg_3755 or SEED_fig_666_1451_peg_978

54. DAMP transport via diffusion (extracellular to periplasm)
   DAMP [extracellular space] ⇌ DAMP [periplasm]
   Genes: SEED_fig_666_1451_peg_2366 or SEED_fig_666_1451_peg_3755 or SEED_fig_666_1451_peg_978

55. D-arabinose transport via diffusion (extracellular to periplasm)
   D Arabinose [extracellular space] ⇌ D Arabinose [periplasm]
   Genes: SEED_fig_666_1451_peg_1460 or SEED_fig_666_1451_peg_2366 or SEED_fig_666_1451_peg_3755 or SEED_fig_666_1451_peg_978

56. Decanoate transport via diffusion (extracellular to periplasm)
   Decanoate (n-C10:0) [extracellular space] ⇌ Decanoate (n-C10:0) [periplasm]
   Genes: SEED_fig_666_1451_peg_2366 or SEED_fig_666_1451_peg_3755 or SEED_fig_666_1451_peg_978

57. DCMP transport via diffusion (extracellular to periplasm)
   DCMP [extracellular space] ⇌ DCMP [periplasm]
   Genes: SEED_fig_666_1451_peg_2366 or SEED_fig_666_1451_peg_3755 or SEED_fig_666_1451_peg_978

58. DGMP transport via diffusion (extracellular to periplasm)
   DGMP [extracellular space] ⇌ DGMP [periplasm]
   Genes: SEED_fig_666_1451_peg_2366 or SEED_fig_666_1451_peg_3755 or SEED_fig_666_1451_peg_978

59. Deoxyguanosine transport via diffusion (extracellular to periplasm)
   Deoxyguanosine [extracellular space] ⇌ Deoxyguanosine [periplasm]
   Genes: SEED_fig_666_1451_peg_2366 or SEED_fig_666_1451_peg_3755 or SEED_fig_666_1451_peg_978

60. DIMP transport via diffusion (extracellular to periplasm)
   DIMP [extracellular space] ⇌ DIMP [periplasm]
   Genes: SEED_fig_666_1451_peg_2366 or SEED_fig_666_1451_peg_3755 or SEED_fig_666_1451_peg_978

61. Deoxyinosine transport via diffusion (extracellular to periplasm)
   Deoxyinosine [extracellular space] ⇌ Deoxyinosine [periplasm]
   Genes: SEED_fig_666_1451_peg_2366 or SEED_fig_666_1451_peg_3755 or SEED_fig_666_1451_peg_978

62. Dimethyl sulfoxide transport via diffusion (extracellular to periplasm)
   Dimethyl sulfoxide [extracellular space] ⇌ Dimethyl sulfoxide [periplasm]
   Genes: SEED_fig_666_1451_peg_2366 or SEED_fig_666_1451_peg_3755 or SEED_fig_666_1451_peg_978

63. Dimethyl sulfide transport via diffusion (extracellular to periplasm)
   Dimethyl sulfide [extracellular space] ⇌ Dimethyl sulfide [periplasm]
   Genes: SEED_fig_666_1451_peg_2366 or SEED_fig_666_1451_peg_3755 or SEED_fig_666_1451_peg_978

64. Dopamine transport via diffusion (extracellular to periplasm)
   Dopamine [extracellular space] ⇌ Dopamine [periplasm]
   Genes: SEED_fig_666_1451_peg_2366 or SEED_fig_666_1451_peg_3755 or SEED_fig_666_1451_peg_978

65. Doxorubicin transport via diffusion (extracellular to periplasm)
   Doxorubicin [extracellular space] ⇌ Doxorubicin [periplasm]
   Genes: SEED_fig_666_1451_peg_2366 or SEED_fig_666_1451_peg_3755 or SEED_fig_666_1451_peg_978

66. DTMP transport via diffusion (extracellular to periplasm)
   DTMP [extracellular space] ⇌ DTMP [periplasm]
   Genes: SEED_fig_666_1451_peg_2366 or SEED_fig_666_1451_peg_3755 or SEED_fig_666_1451_peg_978

67. DUMP transport via diffusion (extracellular to periplasm)
   DUMP [extracellular space] ⇌ DUMP [periplasm]
   Genes: SEED_fig_666_1451_peg_2366 or SEED_fig_666_1451_peg_3755 or SEED_fig_666_1451_peg_978

68. Ethanol transport via diffusion (extracellular to periplasm)
   Ethanol [extracellular space] ⇌ Ethanol [periplasm]
   Genes: SEED_fig_666_1451_peg_2366 or SEED_fig_666_1451_peg_3755 or SEED_fig_666_1451_peg_5548 or SEED_fig_666_1451_peg_58 or SEED_fig_666_1451_peg_978

69. Formaldehyde transport via diffusion (extracellular to periplasm)
   Formaldehyde [extracellular space] ⇌ Formaldehyde [periplasm]
   Genes: SEED_fig_666_1451_peg_2366 or SEED_fig_666_1451_peg_3755 or SEED_fig_666_1451_peg_978

70. Iron (II) transport via diffusion (extracellular to periplasm)
   Fe2+ [extracellular space] ⇌ Fe2+ [periplasm]
   Genes: SEED_fig_666_1451_peg_2366 or SEED_fig_666_1451_peg_3755 or SEED_fig_666_1451_peg_5548 or SEED_fig_666_1451_peg_58 or SEED_fig_666_1451_peg_978

71. Iron (III) transport via diffusion (extracellular to periplasm)
   Fe3+ [extracellular space] ⇌ Fe3+ [periplasm]
   Genes: SEED_fig_666_1451_peg_2366 or SEED_fig_666_1451_peg_3755 or SEED_fig_666_1451_peg_5548 or SEED_fig_666_1451_peg_58 or SEED_fig_666_1451_peg_978

72. Formamide transport via diffusion extracellular to periplasm
   Formamide [extracellular space] ⇌ Formamide [periplasm]
   Genes: SEED_fig_666_1451_peg_2366 or SEED_fig_666_1451_peg_3755 or SEED_fig_666_1451_peg_978

73. Formate transport via diffusion (extracellular to periplasm)
   Formate [extracellular space] ⇌ Formate [periplasm]
   Genes: SEED_fig_666_1451_peg_2366 or SEED_fig_666_1451_peg_3755 or SEED_fig_666_1451_peg_5548 or SEED_fig_666_1451_peg_58 or SEED_fig_666_1451_peg_978

74. D-fructose transport via diffusion (extracellular to periplasm)
   D-Fructose [extracellular space] ⇌ D-Fructose [periplasm]
   Genes: SEED_fig_666_1451_peg_2366 or SEED_fig_666_1451_peg_3755 or SEED_fig_666_1451_peg_978

75. D-fructuronate transport via diffusion (extracellular)
   D-Fructuronate [extracellular space] ⇌ D-Fructuronate [periplasm]
   Genes: SEED_fig_666_1451_peg_2366 or SEED_fig_666_1451_peg_3755 or SEED_fig_666_1451_peg_978

76. Fumarate transport via diffusion (extracellular to periplasm)
   Fumarate [extracellular space] ⇌ Fumarate [periplasm]
   Genes: SEED_fig_666_1451_peg_2366 or SEED_fig_666_1451_peg_3755 or SEED_fig_666_1451_peg_978

77. Fusidic acid transport via diffusion (extracellular to periplasm)
   Fusidic acid [extracellular space] ⇌ Fusidic acid [periplasm]
   Genes: SEED_fig_666_1451_peg_2366 or SEED_fig_666_1451_peg_3755 or SEED_fig_666_1451_peg_978

78. D-glucose 1-phosphate transport via diffusion
   D-Glucose 1-phosphate [extracellular space] ⇌ D-Glucose 1-phosphate [periplasm]
   Genes: SEED_fig_666_1451_peg_2366 or SEED_fig_666_1451_peg_3755 or SEED_fig_666_1451_peg_978

79. Glycero-3-phosphocholine transport via diffusion (extracellular to periplasm)
   Sn-Glycero-3-phosphocholine [extracellular space] ⇌ Sn-Glycero-3-phosphocholine [periplasm]
   Genes: SEED_fig_666_1451_peg_2366 or SEED_fig_666_1451_peg_3755 or SEED_fig_666_1451_peg_978

80. Glycero-3-phosphoethanolamine transport via diffusion (extracellular to periplasm)
   Sn-Glycero-3-phosphoethanolamine [extracellular space] ⇌ Sn-Glycero-3-phosphoethanolamine [periplasm]
   Genes: SEED_fig_666_1451_peg_2366 or SEED_fig_666_1451_peg_3755 or SEED_fig_666_1451_peg_978

81. Glycerophoglycerol transport via diffusion (extracellular to periplasm)
   Glycerophosphoglycerol [extracellular space] ⇌ Glycerophosphoglycerol [periplasm]
   Genes: SEED_fig_666_1451_peg_2366 or SEED_fig_666_1451_peg_3755 or SEED_fig_666_1451_peg_978

82. Glycero-3-phospho-1-inositol transport via diffusion (extracellular to periplasm)
   Sn-Glycero-3-phospho-1-inositol [extracellular space] ⇌ Sn-Glycero-3-phospho-1-inositol [periplasm]
   Genes: SEED_fig_666_1451_peg_2366 or SEED_fig_666_1451_peg_3755 or SEED_fig_666_1451_peg_978

83. Glycerophosphserine transport via diffusion (extracellular to periplasm)
   Glycerophosphoserine [extracellular space] ⇌ Glycerophosphoserine [periplasm]
   Genes: SEED_fig_666_1451_peg_2366 or SEED_fig_666_1451_peg_3755 or SEED_fig_666_1451_peg_978

84. D-galactose 1-phosphate transport via diffusion (extracellular to periplasm)
   Alpha-D-Galactose 1-phosphate [extracellular space] ⇌ Alpha-D-Galactose 1-phosphate [periplasm]
   Genes: SEED_fig_666_1451_peg_2366 or SEED_fig_666_1451_peg_3755 or SEED_fig_666_1451_peg_978

85. Beta D-galactose transport via diffusion (extracellular to periplasm)
   Beta D-Galactose [extracellular space] ⇌ Beta D-Galactose [periplasm]
   Genes: SEED_fig_666_1451_peg_2366 or SEED_fig_666_1451_peg_3755 or SEED_fig_666_1451_peg_978

86. D-galactonate transport via diffusion (extracellular to periplasm)
   D-Galactonate [extracellular space] ⇌ D-Galactonate [periplasm]
   Genes: SEED_fig_666_1451_peg_2366 or SEED_fig_666_1451_peg_3755 or SEED_fig_666_1451_peg_978

87. D-galactarte transport via diffusion (extracellular to periplasm)
   D-Galactarate [extracellular space] ⇌ D-Galactarate [periplasm]
   Genes: SEED_fig_666_1451_peg_2366 or SEED_fig_666_1451_peg_3755 or SEED_fig_666_1451_peg_978

88. D-galactose transport via diffusion (extracellular to periplasm)
   D-Galactose [extracellular space] ⇌ D-Galactose [periplasm]
   Genes: SEED_fig_666_1451_peg_2366 or SEED_fig_666_1451_peg_3755 or SEED_fig_666_1451_peg_978

89. Galactitol transport via diffusion (extracellular to periplasm)
   Galactitol [extracellular space] ⇌ Galactitol [periplasm]
   Genes: SEED_fig_666_1451_peg_2366 or SEED_fig_666_1451_peg_3755 or SEED_fig_666_1451_peg_978

90. D-glucosamine transport via diffusion (extracellular to periplasm)
   D-Glucosamine [extracellular space] ⇌ D-Glucosamine [periplasm]
   Genes: SEED_fig_666_1451_peg_2366 or SEED_fig_666_1451_peg_3755 or SEED_fig_666_1451_peg_978

91. D-gluconate transport via diffusion (extracellular to periplasm)
   D-Gluconate [extracellular space] ⇌ D-Gluconate [periplasm]
   Genes: SEED_fig_666_1451_peg_2366 or SEED_fig_666_1451_peg_3755 or SEED_fig_666_1451_peg_978

92. D-glucarate transport via diffusion (extracellular to periplasm)
   D-Glucarate [extracellular space] ⇌ D-Glucarate [periplasm]
   Genes: SEED_fig_666_1451_peg_2366 or SEED_fig_666_1451_peg_3755 or SEED_fig_666_1451_peg_978

93. Glucose transport via diffusion (extracellular to periplasm)
   D-Glucose [extracellular space] ⇌ D-Glucose [periplasm]
   Genes: SEED_fig_666_1451_peg_2366 or SEED_fig_666_1451_peg_3755 or SEED_fig_666_1451_peg_978

94. D-glucuronate 1-phosphate transport via diffusion (extracellular to periplasm)
   D-Glucuronate 1-phosphate [extracellular space] ⇌ D-Glucuronate 1-phosphate [periplasm]
   Genes: SEED_fig_666_1451_peg_2366 or SEED_fig_666_1451_peg_3755 or SEED_fig_666_1451_peg_978

95. D-glucuronat transport via diffusion (extracellular to periplasm)
   D-Glucuronate [extracellular space] ⇌ D-Glucuronate [periplasm]
   Genes: SEED_fig_666_1451_peg_2366 or SEED_fig_666_1451_peg_3755 or SEED_fig_666_1451_peg_5548 or SEED_fig_666_1451_peg_58 or SEED_fig_666_1451_peg_978

96. L-glutamine transport via diffusion (extracellular to periplasm)
   L-Glutamine [extracellular space] ⇌ L-Glutamine [periplasm]
   Genes: SEED_fig_666_1451_peg_2366 or SEED_fig_666_1451_peg_3755 or SEED_fig_666_1451_peg_978

97. L-glutamate transport via diffusion (extracellular to periplasm)
   L-Glutamate [extracellular space] ⇌ L-Glutamate [periplasm]
   Genes: SEED_fig_666_1451_peg_2366 or SEED_fig_666_1451_peg_3755 or SEED_fig_666_1451_peg_978

98. Glycine betaine transport via diffusion (extracellular to periplasm)
   Glycine betaine [extracellular space] ⇌ Glycine betaine [periplasm]
   Genes: SEED_fig_666_1451_peg_2366 or SEED_fig_666_1451_peg_3755 or SEED_fig_666_1451_peg_978

99. Glycerol-2-phosphate transport via diffusion (extracellular to periplasm)
   Glycerol 2-phosphate [extracellular space] ⇌ Glycerol 2-phosphate [periplasm]
   Genes: SEED_fig_666_1451_peg_2366 or SEED_fig_666_1451_peg_3755 or SEED_fig_666_1451_peg_978

100. Glycerol-3-phosphate transport via diffusion (extracellular to periplasm)
   Glycerol 3-phosphate [extracellular space] ⇌ Glycerol 3-phosphate [periplasm]
   Genes: SEED_fig_666_1451_peg_2366 or SEED_fig_666_1451_peg_3755 or SEED_fig_666_1451_peg_978

101. Glycolate transport via diffusion (extracellular to periplasm)
   Glycolate [extracellular space] ⇌ Glycolate [periplasm]
   Genes: SEED_fig_666_1451_peg_2366 or SEED_fig_666_1451_peg_3755 or SEED_fig_666_1451_peg_978